Pathway: Ubiquinone and other terpenoid-quinone biosynthesis - Saccharolobus islandicus M.16.27
KEGG pathway sim00130
Organism: Saccharolobus islandicus M.16.27 (Prokaryotes > Archaea > Thermoproteota > Saccharolobus)
The steps and any description are KEGG's general ones. This genome's genes are matched to them by orthology.
Class: Metabolism > Metabolism of cofactors and vitamins

Reactions
- 4-Hydroxybenzoate + all-trans-Polyprenyl diphosphate => 4-Hydroxy-3-polyprenylbenzoate. all-trans-Polyprenyl diphosphate + 4-Hydroxybenzoate <=> 4-Hydroxy-3-polyprenylbenzoate + Diphosphate (R05000, EC 2.5.1.39). Catalysed by 4-hydroxybenzoate polyprenyltransferase: M1627_2078.
- 2-Methoxy-6-all-trans-polyprenyl-1,4-benzoquinol => 5-Methoxy-2-methyl-3-(all-trans-polyprenyl)benzene-1,4-diol. S-Adenosyl-L-methionine + 2-Methoxy-6-all-trans-polyprenyl-1,4-benzoquinol <=> S-Adenosyl-L-homocysteine + 5-Methoxy-2-methyl-3-(all-trans-polyprenyl)benzene-1,4-diol (R09737, EC 2.1.1.201). Catalysed by demethylmenaquinone methyltransferase / 2-methoxy-6-polyprenyl-1,4-benzoquinol methylase: M1627_0741.
- Demethylmenaquinol => Menaquinol. Demethylmenaquinol + S-Adenosyl-L-methionine <=> Menaquinol + S-Adenosyl-L-homocysteine (R09736, EC 2.1.1.163). Catalysed by demethylmenaquinone methyltransferase / 2-methoxy-6-polyprenyl-1,4-benzoquinol methylase: M1627_0741.
- 4-Hydroxy-3-polyprenylbenzoate => 2-Polyprenylphenol. 2-Polyprenylphenol + CO2 <=> 4-Hydroxy-3-polyprenylbenzoate (R04985, EC 4.1.1.98). Catalysed by 4-hydroxy-3-polyprenylbenzoate decarboxylase: M1627_1389; flavin prenyltransferase: M1627_1784.
- Phylloquinone => Phylloquinol. Phylloquinone + NADH + H+ <=> Phylloquinol + NAD+ (R03816, EC 1.6.5.2). Catalysed by NAD(P)H dehydrogenase (quinone): M1627_2294.
- Menaquinone => Menaquinol. Menaquinone + H+ + NADH <=> Menaquinol + NAD+ (R02964, EC 1.6.5.2). Catalysed by NAD(P)H dehydrogenase (quinone): M1627_2294.
- 2-Polyprenyl-6-methoxy-1,4-benzoquinone + S-Adenosyl-L-methionine <=> 2-Polyprenyl-3-methyl-6-methoxy-1,4-benzoquinone + S-Adenosyl-L-homocysteine (R08774). Catalysed by demethylmenaquinone methyltransferase / 2-methoxy-6-polyprenyl-1,4-benzoquinol methylase: M1627_0741.
